One subsystem of Model Exported from COBRA Toolbox (emilpaulitz/PCM), a genome-scale metabolic model of Arabidopsis thaliana: 18 reactions and 14 genes.

1. phytyl-diphosphate:homogentisate phytyltransferase (decarboxylating), EC 2.5.1.115
   [PR010401] Phytyl_diphosphate + Homogentisate → CO2, carbon dioxide + Diphosphate, Pyrophosphate + 2-Methyl-6-phytylquinol  (chloroplast)
   Genes: HPT1 [At2g18950]
   Note: Imported from aragem model, gpr from Uniprot

2. S-adenosyl-L-methionine:2-methyl-6-phytyl-1,4-benzoquinol C3-methyltransferase, EC 2.1.1.295
   S-Adenosylmethionine + 2-Methyl-6-phytylquinol ⇌ Adenosylhomocysteine + H+, proton + 2,3-Dimethyl-5-phytylquinol  (chloroplast)
   Genes: APG1 [At3g63410]

3. S-adenosyl-L-methionine:2-phytyl-1,4-naphthoquinol C-methyltransferase, EC 2.1.1.329
   S-Adenosylmethionine + Demethylphylloquinol ⇌ Adenosylhomocysteine + H+, proton + Phylloquinol  (chloroplast)
   Genes: MENG [At1g23360]

4. chorismate hydroxymutase, EC 5.4.4.2
   2 H+, proton + Chorismate ⇌ Isochorismate  (chloroplast)
   Genes: ICS2 [At1g18870] or EDS16 [At1g74710]

5. 2-succinyl-5-enolpyruvyl-6-hydroxy-3-cyclohexene-1-carboxylate synthase, EC 2.2.1.9
   alpha-Ketoglutarate, 2-Oxoglutarate + 2 H+, proton + Isochorismate → CO2, carbon dioxide + 2-Succinyl-5-enolpyruvyl-6-hydroxy-3-cyclohexene-1-carboxylate  (chloroplast)
   Genes: At1g68890/At1g68900
   Note: Imported from aragem model, gpr from Uniprot

6. 2-succinyl-6-hydroxy-2,4-cyclohexadiene-1-carboxylate synthase, EC 4.2.99.20
   2-Succinyl-5-enolpyruvyl-6-hydroxy-3-cyclohexene-1-carboxylate → Pyruvate + H+, proton + (1R,6R)-6-Hydroxy-2-succinylcyclohexa-2,4-diene-1-carboxylate  (chloroplast)
   Genes: At1g68890/At1g68900
   Note: Imported from aragem model, gpr from Uniprot

7. O-succinylbenzoate:CoA ligase (AMP-forming), EC 6.2.1.26
   Adenosine 5-triphosphate + CoA + 3 H+, proton + 2-Succinylbenzoate → Diphosphate, Pyrophosphate + Adenosine 5-monophosphate + 2-Succinylbenzoyl-CoA  (chloroplast)
   Genes: AAE14 [At1g30520]
   Note: Imported from aragem model, gpr from Uniprot

8. 4-(2-carboxyphenyl)-4-oxobutanoyl-CoA dehydratase (cyclizing), EC 4.1.3.36
   2-Succinylbenzoyl-CoA → H2O, water + 1,4-Dihydroxy-2-naphthoyl-CoA  (chloroplast)
   Genes: GRMZM2G060156_T01.CDS or GRMZM2G060156_T02.CDS
   Note: Evidence and GPR from Uniprot or BRENDA

9. NADPH:demethylphylloquinone oxidoreductase, EC 1.6.5.12
   NADPH + H+, proton + 2-Phytyl-1,4-naphthoquinone ⇌ NADP+ + Demethylphylloquinol  (chloroplast)
   Genes: NDC1 [At5g08740]

10. S-adenosyl-L-methionine:6-geranylgeranyl-2-methylbenzene-1,4-diol C3-methyltransferase, EC 2.1.1.295
   S-Adenosylmethionine + 6-Geranylgeranyl-2-methylbenzene-1,4-diol ⇌ Adenosylhomocysteine + H+, proton + 6-Geranylgeranyl-2,3-dimethylbenzene-1,4-diol  (chloroplast)
   Genes: APG1 [At3g63410]

11. NADH:phylloquinone oxidoreductase, EC 1.6.5.2
   NADH + H+, proton + Phylloquinone → NAD+ + Phylloquinol  (chloroplast)
   Note: Evidence and GPR from Uniprot or BRENDA

12. (1R,6R)-6-hydroxy-2-succinylcyclohexa-2,4-diene-1-carboxylate hydrolyase (2-succinylbenzoate-forming), EC 4.2.1.113
   (1R,6R)-6-Hydroxy-2-succinylcyclohexa-2,4-diene-1-carboxylate → H2O, water + 2-Succinylbenzoate  (chloroplast)
   Genes: At1g68890/At1g68900
   Note: Imported from aragem model, gpr from Uniprot

13. gamma-tocopherol lyase (decyclizing), EC 5.5.1.24
   2,3-Dimethyl-5-phytylquinol ⇌ gamma-Tocopherol  (chloroplast)
   Genes: VTE1 [At4g32770]

14. S-adenosyl-L-methionine:gamma-tocopherol 5-O-methyltransferase, EC 2.1.1.95
   S-Adenosylmethionine + gamma-Tocopherol → Adenosylhomocysteine + H+, proton + alpha-Tocopherol  (chloroplast)
   Genes: G-TMT [At1g64970]
   Note: Imported from aragem model, gpr from Uniprot

15. delta-tocopherol lyase (decyclizing), EC 5.5.1.24
   2-Methyl-6-phytylquinol ⇌ delta-Tocopherol  (chloroplast)
   Genes: VTE1 [At4g32770]

16. S-adenosyl-L-methionine:delta-tocopherol 5-O-methyltransferase, EC 2.1.1.95
   S-Adenosylmethionine + delta-Tocopherol → Adenosylhomocysteine + H+, proton + beta-Tocopherol  (chloroplast)
   Genes: G-TMT [At1g64970]
   Note: Imported from aragem model, gpr from Uniprot

17. geranylgeranyl-diphosphate:homogentisate geranylgeranyltransferase, EC 2.5.1.116
   Geranylgeranyl_diphosphate + Homogentisate → CO2, carbon dioxide + Diphosphate, Pyrophosphate + 6-Geranylgeranyl-2-methylbenzene-1,4-diol  (chloroplast)
   Genes: Os06g0646900
   Note: Imported from aragem model, gpr from Uniprot

18. phytyl-diphosphate:2-carboxy-1,4-naphthoquinone phytyltransferase, EC 2.5.1.130
   [PR010401] Phytyl_diphosphate + 2-Carboxy-1,4-naphthoquinone → CO2, carbon dioxide + Diphosphate, Pyrophosphate + 2-Phytyl-1,4-naphthoquinone  (chloroplast)
   Genes: ABC4 [At1g60600]
   Note: Evidence and GPR from Uniprot or BRENDA

Subsystem: Ubiquinone and other terpenoid-quinone biosynthesis